Pathway: Nitrogen metabolism - Altererythrobacter sp. BO-6
KEGG pathway alh00910
Organism: Altererythrobacter sp. BO-6 (Prokaryotes > Bacteria > Alphaproteobacteria > Altererythrobacter)
The steps and any description are KEGG's general ones. This genome's genes are matched to them by orthology.
Class: Metabolism > Energy metabolism

The biological process of the nitrogen cycle is a complex interplay among different microorganisms catalyzing different reactions, where nitrogen is found in various oxidation states ranging from +5 in nitrate to -3 in ammonia. The core nitrogen cycle involves four reduction pathways and two oxidation pathways. Nitrogen fixation is the process of reducing atmospheric molecular nitrogen to ammonia, a biologically useful reduced form incorporated into amino acids and other vital compounds. The ability of fixing atmospheric nitrogen by the nitrogenase enzyme complex is present in restricted prokaryotes (diazotrophs). The other reduction pathways are assimilatory nitrate reduction and dissimilatory nitrate reduction both for conversion to ammonia, and denitrification. Denitrification is a respiration in which nitrate or nitrite is reduced as a terminal electron acceptor under low oxygen or anoxic conditions, producing gaseous nitrogen compounds (N2, NO and N2O) to the atmosphere. The two oxidation pathways are nitrification and anaerobic ammonium oxidation (anammox). Nitrification is the oxidation of ammonia (NH3) with oxygen into nitrite followed by the oxidation of nitrite into nitrate. The first step is performed by ammonia-oxidizing microorganisms (e.g., Nitrosomonas and Nitrosococcus) and the second step by nitrite-oxidizing microorganisms (e.g., Nitrobacter). Anammox is a biochemical process of oxidizing ammonium (NH4+) into dinitrogen gas (N2) using nitrite as an electron acceptor. It occurs in the anammoxosome, a membrane bound compartment inside the cytoplasm, of anammox bacteria (e.g., Planctomycetes).

## Reactions
- Ammonia => L-Glutamine. ATP + L-Glutamate + Ammonia <=> ADP + Orthophosphate + L-Glutamine (R00253, EC 6.3.1.2). Catalysed by glutamine synthetase: glnA (G6N82_12550).
- L-Glutamate <=> Ammonia. L-Glutamate + NAD+ + H2O <=> 2-Oxoglutarate + Ammonia + NADH + H+ (R00243, EC 1.4.1.2). Catalysed by glutamate dehydrogenase: G6N82_08100.
- CO2 => HCO3-. HCO3- + H+ <=> CO2 + H2O (R10092, EC 4.2.1.1). Catalysed by carbonic anhydrase: G6N82_00875.
- 2-Nitropropane => Nitrite. Ethylnitronate + Oxygen + Reduced FMN <=> Acetaldehyde + Nitrite + FMN + H2O (R00025, EC 1.13.12.16). Catalysed by nitronate monooxygenase: G6N82_11730, G6N82_01830.
